One subsystem of Lactobacillus backii strain L101 (Tjmoutinho/Lactobacillus), a genome-scale metabolic model of Loigolactobacillus backii: 3 reactions and 5 genes.
The model file names no subsystems; reactions are grouped by the subsystem or pathway that their identifiers have in BiGG, VMH, KEGG or MetaCyc, so a group may be only a fragment of its pathway.

1. ATP:acetate phosphotransferase, EC 2.7.2.1, 2.7.2.15
   ATP + Acetate <-> ADP + Acetylphosphate  (cytosol)
   Genes: 375175__SBML_DOT&SBML_DOT__peg_._1316 or 375175__SBML_DOT&SBML_DOT__peg_._355 or 375175__SBML_DOT&SBML_DOT__peg_._840

2. acetyl-CoA:phosphate acetyltransferase, EC 2.3.1.8
   Phosphate + Acetyl-CoA <-> CoA + Acetylphosphate  (cytosol)
   Genes: 375175__SBML_DOT&SBML_DOT__peg_._176

3. L-arginine:taurine amidinotransferase, EC 2.1.4.1
   L-Arginine + Taurine <-> Ornithine + Taurocyamine  (cytosol)
   Genes: 375175__SBML_DOT&SBML_DOT__peg_._1613

Genes: 375175__SBML_DOT&SBML_DOT__peg_._1316, 375175__SBML_DOT&SBML_DOT__peg_._355, 375175__SBML_DOT&SBML_DOT__peg_._840, 375175__SBML_DOT&SBML_DOT__peg_._1613, 375175__SBML_DOT&SBML_DOT__peg_._176

Subsystem: Taurine and hypotaurine metabolism